One subsystem of CP043320 (sDiegoMart/coralme), a genome-scale metabolic model of an organism or community that the file does not name: 13 reactions and 23 genes.
The model file names no subsystems; reactions are grouped by the subsystem or pathway that their identifiers have in BiGG, VMH, KEGG or MetaCyc, so a group may be only a fragment of its pathway.

1. Ubiquinol   cytochrome c reductase, EC 1.10.2.2
   2 H+ [cytosol] + Ubiquinol-8 [cytosol] + 2 Ferricytochrome c [cytosol] => 2 H+ [periplasm] + Ubiquinone-8 [cytosol] + 2 Ferrocytochrome c [cytosol]
   Genes: G_PA14_57570 and G_PA14_57560 and G_PA14_57540
   MetaNetX MNXR96964

2. Glucose dehydrogenase (ubiquinone-8 as acceptor) (periplasm), EC 1.1.5.2
   H2O [periplasm] + Ubiquinone-8 [cytosol] + D-Glucose [periplasm] => H+ [periplasm] + Ubiquinol-8 [cytosol] + D-Gluconate [periplasm]
   Genes: G_PA14_34970
   MetaNetX MNXR100177

3. NAD transhydrogenase, EC 1.6.1.1, 1.6.1.2, 1.6.1.3
   NAD+ + NADPH => NADH + NADP+  (cytosol)
   Genes: G_PA14_25390
   Rhea 11692, 11693; KEGG R00112; MetaNetX MNXR101898

4. NAD(P) transhydrogenase (periplasm), EC 1.6.1.1, 1.6.1.2
   NADH [cytosol] + NADP+ [cytosol] + 2 H+ [periplasm] => 2 H+ [cytosol] + NAD+ [cytosol] + NADPH [cytosol]
   Genes: G_PA14_02470 and G_PA14_02450 and G_PA14_02460
   MetaNetX MNXR104805

5. Thioredoxin reductase (NADPH), EC 1.6.4.5, 1.8.1.9
   H+ + NADPH + Oxidized thioredoxin => NADP+ + Reduced thioredoxin  (cytosol)
   Genes: (G_PA14_69200 and G_PA14_53290) or (G_PA14_53290 and G_PA14_69200)
   KEGG R02016; MetaNetX MNXR104766

6. Formate dehydrogenase (quinone-8) (periplasm), EC 1.2.1.2
   2 H+ [cytosol] + Ubiquinone-8 [cytosol] + Formate [periplasm] => H+ [periplasm] + CO2 [periplasm] + Ubiquinol-8 [cytosol]
   Genes: G_PA14_63580 and G_PA14_63605 and G_PA14_63570
   Rhea 29075, 29076; MetaNetX MNXR99478

7. Succinate dehydrogenase (irreversible), EC 1.3.5.1, 1.3.5.4
   Succinate + Ubiquinone-8 => Fumarate + Ubiquinol-8  (cytosol)
   Genes: G_PA14_44020 and G_PA14_44030 and G_PA14_44050 and G_PA14_44060
   Rhea 29187, 29188; MetaNetX MNXR99641

8. Succinate dehydrogenase (irreversible), EC 1.3.5.1, 1.3.5.4
   Succinate + Ubiquinone-9 => Fumarate + Ubiquinol-9  (cytosol)
   Genes: G_PA14_44020 and G_PA14_44030 and G_PA14_44050 and G_PA14_44060
   Rhea 29187, 29188; MetaNetX MNXR99641

9. Nitrate reductase (Ubiquinol-8) (periplasm), EC 1.7.99.4
   2 H+ [cytosol] + Ubiquinol-8 [cytosol] + Nitrate [cytosol] => H2O [cytosol] + 2 H+ [periplasm] + Ubiquinone-8 [cytosol] + Nitrite [cytosol]
   Genes: G_PA14_13810 and G_PA14_13830 and G_PA14_13800 and G_PA14_13780
   Rhea 29147, 29148; MetaNetX MNXR101986

10. Nitrite Reductase (NADH), EC 1.7.1.15, 1.7.1.4
   5 H+ + 3 NADH + Nitrite => 2 H2O + Ammonium + 3 NAD+  (cytosol)
   Genes: G_PA14_41530 and G_PA14_41540
   Rhea 24628, 24629; KEGG R00787; MetaNetX MNXR102062

11. Nitrate reductase (Ubiquinol-8) (periplasm), EC 1.7.99.4
   2 H+ [cytosol] + Nitrate [cytosol] + Ubiquinol-9 [cytosol] => H2O [cytosol] + 2 H+ [periplasm] + Nitrite [cytosol] + Ubiquinone-9 [cytosol]
   Genes: G_PA14_13810 and G_PA14_13830 and G_PA14_13800 and G_PA14_13780
   Rhea 29147, 29148; MetaNetX MNXR101986

12. Glucose dehydrogenase (ubiquinone-8 as acceptor) (periplasm), EC 1.1.5.2
   H2O [periplasm] + D-Glucose [periplasm] + Ubiquinone-9 [cytosol] => H+ [periplasm] + D-Gluconate [periplasm] + Ubiquinol-9 [cytosol]
   Genes: G_PA14_34970
   MetaNetX MNXR100177

13. Formate dehydrogenase (quinone-8) (periplasm), EC 1.2.1.2
   2 H+ [cytosol] + Formate [periplasm] + Ubiquinone-9 [cytosol] => H+ [periplasm] + CO2 [periplasm] + Ubiquinol-9 [cytosol]
   Genes: G_PA14_63580 and G_PA14_63605 and G_PA14_63570
   Rhea 29075, 29076; MetaNetX MNXR99478

Subsystem: Oxidative Phosphorylation